# Metabolic pathways - Erythrobacter sp. 3-20A1M (part 1 of 6)
KEGG pathway eryz01100
Organism: Erythrobacter sp. 3-20A1M (Prokaryotes > Bacteria > Alphaproteobacteria > Erythrobacter)
Derived from the reference map by orthology, which does not show that the pathway is active here.
Only part of this genome's gene assignments is listed here.
Class: Pathway map

## Fatty acid biosynthesis, elongation (module M00083, complete in this genome)
Step 1: Acetyl-[acyl-carrier protein] + Malonyl-[acyl-carrier protein] <=> Acetoacetyl-[acp]. Acetyl-[acyl-carrier protein] + Malonyl-[acyl-carrier protein] <=> Acetoacetyl-[acp] + CO2 + Acyl-carrier protein (R04355, EC 2.3.1.179). Catalysed by 3-oxoacyl-[acyl-carrier-protein] synthase II: fabF (F7D01_12250).
Step 2: Acetoacetyl-[acp] <=> (3R)-3-Hydroxybutanoyl-[acyl-carrier protein]. (3R)-3-Hydroxybutanoyl-[acyl-carrier protein] + NADP+ <=> Acetoacetyl-[acp] + NADPH + H+ (R04533, EC 1.1.1.100). Catalysed by 3-oxoacyl-[acyl-carrier protein] reductase: F7D01_00640, fabG (F7D01_00755).
Step 3: (3R)-3-Hydroxybutanoyl-[acyl-carrier protein] <=> But-2-enoyl-[acyl-carrier protein]. (3R)-3-Hydroxybutanoyl-[acyl-carrier protein] <=> But-2-enoyl-[acyl-carrier protein] + H2O (R04428, EC 4.2.1.59). Catalysed by 3-hydroxyacyl-[acyl-carrier-protein] dehydratase: fabZ (F7D01_12110).
Step 4: But-2-enoyl-[acyl-carrier protein] <=> Butyryl-[acp]. Butyryl-[acp] + NAD+ <=> But-2-enoyl-[acyl-carrier protein] + NADH + H+ (R04429, EC 1.3.1.9). Catalysed by enoyl-[acyl-carrier protein] reductase I: fabI (F7D01_06785); enoyl-[acyl-carrier protein] reductase II: F7D01_09220. Alternatively: Butyryl-[acp] + NADP+ <=> But-2-enoyl-[acyl-carrier protein] + NADPH + H+ (R04430, EC 1.3.1.10). Catalysed by enoyl-[acyl-carrier protein] reductase I: fabI.
Step 5: Butyryl-[acp] + Malonyl-[acyl-carrier protein] <=> 3-Oxohexanoyl-[acp]. Butyryl-[acp] + Malonyl-[acyl-carrier protein] <=> 3-Oxohexanoyl-[acp] + CO2 + Acyl-carrier protein (R04952, EC 2.3.1.179). Catalysed by 3-oxoacyl-[acyl-carrier-protein] synthase II: fabF.
Step 6: 3-Oxohexanoyl-[acp] <=> (3R)-3-Hydroxyhexanoyl-[acyl-carrier protein]. (3R)-3-Hydroxyhexanoyl-[acyl-carrier protein] + NADP+ <=> 3-Oxohexanoyl-[acp] + NADPH + H+ (R04953, EC 1.1.1.100). Catalysed by 3-oxoacyl-[acyl-carrier protein] reductase: F7D01_00640, fabG.
Step 7: (3R)-3-Hydroxyhexanoyl-[acyl-carrier protein] <=> trans-Hex-2-enoyl-[acp]. (3R)-3-Hydroxyhexanoyl-[acyl-carrier protein] <=> trans-Hex-2-enoyl-[acp] + H2O (R04954, EC 4.2.1.59). Catalysed by 3-hydroxyacyl-[acyl-carrier-protein] dehydratase: fabZ.
Step 8: trans-Hex-2-enoyl-[acp] <=> Hexanoyl-[acp]. Hexanoyl-[acp] + NAD+ <=> trans-Hex-2-enoyl-[acp] + NADH + H+ (R04955, EC 1.3.1.9). Catalysed by enoyl-[acyl-carrier protein] reductase I: fabI; enoyl-[acyl-carrier protein] reductase II: F7D01_09220. Alternatively: Hexanoyl-[acp] + NADP+ <=> trans-Hex-2-enoyl-[acp] + NADPH + H+ (R04956, EC 1.3.1.10). Catalysed by enoyl-[acyl-carrier protein] reductase I: fabI.
Step 9: Hexanoyl-[acp] + Malonyl-[acyl-carrier protein] <=> 3-Oxooctanoyl-[acp]. Hexanoyl-[acp] + Malonyl-[acyl-carrier protein] <=> 3-Oxooctanoyl-[acp] + CO2 + Acyl-carrier protein (R04957, EC 2.3.1.179). Catalysed by 3-oxoacyl-[acyl-carrier-protein] synthase II: fabF.
Step 10: 3-Oxooctanoyl-[acp] <=> (3R)-3-Hydroxyoctanoyl-[acyl-carrier protein]. (3R)-3-Hydroxyoctanoyl-[acyl-carrier protein] + NADP+ <=> 3-Oxooctanoyl-[acp] + NADPH + H+ (R04536, EC 1.1.1.100). Catalysed by 3-oxoacyl-[acyl-carrier protein] reductase: F7D01_00640, fabG.
Step 11: (3R)-3-Hydroxyoctanoyl-[acyl-carrier protein] <=> trans-Oct-2-enoyl-[acp]. (3R)-3-Hydroxyoctanoyl-[acyl-carrier protein] <=> trans-Oct-2-enoyl-[acp] + H2O (R04537, EC 4.2.1.59). Catalysed by 3-hydroxyacyl-[acyl-carrier-protein] dehydratase: fabZ.
Step 12: trans-Oct-2-enoyl-[acp] <=> Octanoyl-[acp]. Octanoyl-[acp] + NAD+ <=> trans-Oct-2-enoyl-[acp] + NADH + H+ (R04958, EC 1.3.1.9). Catalysed by enoyl-[acyl-carrier protein] reductase I: fabI; enoyl-[acyl-carrier protein] reductase II: F7D01_09220. Alternatively: Octanoyl-[acp] + NADP+ <=> trans-Oct-2-enoyl-[acp] + NADPH + H+ (R04959, EC 1.3.1.10). Catalysed by enoyl-[acyl-carrier protein] reductase I: fabI.
Step 13: Octanoyl-[acp] + Malonyl-[acyl-carrier protein] <=> 3-Oxodecanoyl-[acp]. Octanoyl-[acp] + Malonyl-[acyl-carrier protein] <=> 3-Oxodecanoyl-[acp] + CO2 + Acyl-carrier protein (R04960, EC 2.3.1.179). Catalysed by 3-oxoacyl-[acyl-carrier-protein] synthase II: fabF.
Step 14: 3-Oxodecanoyl-[acp] <=> (3R)-3-Hydroxydecanoyl-[acyl-carrier protein]. (3R)-3-Hydroxydecanoyl-[acyl-carrier protein] + NADP+ <=> 3-Oxodecanoyl-[acp] + NADPH (R04534, EC 1.1.1.100). Catalysed by 3-oxoacyl-[acyl-carrier protein] reductase: F7D01_00640, fabG.
Step 15: (3R)-3-Hydroxydecanoyl-[acyl-carrier protein] <=> trans-Dec-2-enoyl-[acp]. (3R)-3-Hydroxydecanoyl-[acyl-carrier protein] <=> trans-Dec-2-enoyl-[acp] + H2O (R04535, EC 4.2.1.59). Catalysed by 3-hydroxyacyl-[acyl-carrier-protein] dehydratase: fabZ.
Step 16: trans-Dec-2-enoyl-[acp] <=> Decanoyl-[acp]. Decanoyl-[acp] + NAD+ <=> trans-Dec-2-enoyl-[acp] + NADH + H+ (R04961, EC 1.3.1.9). Catalysed by enoyl-[acyl-carrier protein] reductase I: fabI; enoyl-[acyl-carrier protein] reductase II: F7D01_09220. Alternatively: Decanoyl-[acp] + NADP+ <=> trans-Dec-2-enoyl-[acp] + NADPH + H+ (R04962, EC 1.3.1.10). Catalysed by enoyl-[acyl-carrier protein] reductase I: fabI.
Step 17: Decanoyl-[acp] + Malonyl-[acyl-carrier protein] <=> 3-Oxododecanoyl-[acp]. Decanoyl-[acp] + Malonyl-[acyl-carrier protein] <=> 3-Oxododecanoyl-[acp] + CO2 + Acyl-carrier protein (R04963, EC 2.3.1.179). Catalysed by 3-oxoacyl-[acyl-carrier-protein] synthase II: fabF.
Step 18: 3-Oxododecanoyl-[acp] <=> (3R)-3-Hydroxydodecanoyl-[acyl-carrier protein]. (3R)-3-Hydroxydodecanoyl-[acyl-carrier protein] + NADP+ <=> 3-Oxododecanoyl-[acp] + NADPH + H+ (R04964, EC 1.1.1.100). Catalysed by 3-oxoacyl-[acyl-carrier protein] reductase: F7D01_00640, fabG.
Step 19: (3R)-3-Hydroxydodecanoyl-[acyl-carrier protein] <=> trans-Dodec-2-enoyl-[acp]. (3R)-3-Hydroxydodecanoyl-[acyl-carrier protein] <=> trans-Dodec-2-enoyl-[acp] + H2O (R04965, EC 4.2.1.59). Catalysed by 3-hydroxyacyl-[acyl-carrier-protein] dehydratase: fabZ.
Step 20: trans-Dodec-2-enoyl-[acp] <=> Dodecanoyl-[acyl-carrier protein]. Dodecanoyl-[acyl-carrier protein] + NAD+ <=> trans-Dodec-2-enoyl-[acp] + NADH + H+ (R04724, EC 1.3.1.9). Catalysed by enoyl-[acyl-carrier protein] reductase I: fabI; enoyl-[acyl-carrier protein] reductase II: F7D01_09220. Alternatively: Dodecanoyl-[acyl-carrier protein] + NADP+ <=> trans-Dodec-2-enoyl-[acp] + NADPH + H+ (R04725, EC 1.3.1.10). Catalysed by enoyl-[acyl-carrier protein] reductase I: fabI.
Step 21: Dodecanoyl-[acyl-carrier protein] + Malonyl-[acyl-carrier protein] <=> 3-Oxotetradecanoyl-[acp]. Dodecanoyl-[acyl-carrier protein] + Malonyl-[acyl-carrier protein] <=> 3-Oxotetradecanoyl-[acp] + CO2 + Acyl-carrier protein (R04726, EC 2.3.1.179). Catalysed by 3-oxoacyl-[acyl-carrier-protein] synthase II: fabF.
Step 22: 3-Oxotetradecanoyl-[acp] <=> (3R)-3-Hydroxytetradecanoyl-[acyl-carrier protein]. (3R)-3-Hydroxytetradecanoyl-[acyl-carrier protein] + NADP+ <=> 3-Oxotetradecanoyl-[acp] + NADPH + H+ (R04566, EC 1.1.1.100). Catalysed by 3-oxoacyl-[acyl-carrier protein] reductase: F7D01_00640, fabG.
Step 23: (3R)-3-Hydroxytetradecanoyl-[acyl-carrier protein] <=> trans-Tetradec-2-enoyl-[acp]. (3R)-3-Hydroxytetradecanoyl-[acyl-carrier protein] <=> trans-Tetradec-2-enoyl-[acp] + H2O (R04568, EC 4.2.1.59). Catalysed by 3-hydroxyacyl-[acyl-carrier-protein] dehydratase: fabZ.
Step 24: trans-Tetradec-2-enoyl-[acp] <=> Tetradecanoyl-[acp]. Tetradecanoyl-[acp] + NAD+ <=> trans-Tetradec-2-enoyl-[acp] + NADH + H+ (R04966, EC 1.3.1.9). Catalysed by enoyl-[acyl-carrier protein] reductase I: fabI; enoyl-[acyl-carrier protein] reductase II: F7D01_09220. Alternatively: Tetradecanoyl-[acp] + NADP+ <=> trans-Tetradec-2-enoyl-[acp] + NADPH + H+ (R04967, EC 1.3.1.10). Catalysed by enoyl-[acyl-carrier protein] reductase I: fabI.
Step 25: Tetradecanoyl-[acp] + Malonyl-[acyl-carrier protein] <=> 3-Oxohexadecanoyl-[acp]. Tetradecanoyl-[acp] + Malonyl-[acyl-carrier protein] <=> 3-Oxohexadecanoyl-[acp] + CO2 + Acyl-carrier protein (R04968, EC 2.3.1.179). Catalysed by 3-oxoacyl-[acyl-carrier-protein] synthase II: fabF.
Step 26: 3-Oxohexadecanoyl-[acp] <=> (3R)-3-Hydroxypalmitoyl-[acyl-carrier protein]. (3R)-3-Hydroxypalmitoyl-[acyl-carrier protein] + NADP+ <=> 3-Oxohexadecanoyl-[acp] + NADPH + H+ (R04543, EC 1.1.1.100). Catalysed by 3-oxoacyl-[acyl-carrier protein] reductase: F7D01_00640, fabG.
Step 27: (3R)-3-Hydroxypalmitoyl-[acyl-carrier protein] <=> trans-Hexadec-2-enoyl-[acp]. (3R)-3-Hydroxypalmitoyl-[acyl-carrier protein] <=> trans-Hexadec-2-enoyl-[acp] + H2O (R04544, EC 4.2.1.59). Catalysed by 3-hydroxyacyl-[acyl-carrier-protein] dehydratase: fabZ.
Step 28: trans-Hexadec-2-enoyl-[acp] <=> Hexadecanoyl-[acp]. Hexadecanoyl-[acp] + NAD+ <=> trans-Hexadec-2-enoyl-[acp] + NADH + H+ (R04969, EC 1.3.1.9). Catalysed by enoyl-[acyl-carrier protein] reductase I: fabI; enoyl-[acyl-carrier protein] reductase II: F7D01_09220. Alternatively: Hexadecanoyl-[acp] + NADP+ <=> trans-Hexadec-2-enoyl-[acp] + NADPH + H+ (R04970, EC 1.3.1.10). Catalysed by enoyl-[acyl-carrier protein] reductase I: fabI.

## Tetrahydrofolate biosynthesis, GTP => THF (module M00126, complete in this genome)
Step 1: GTP <=> Formamidopyrimidine nucleoside triphosphate. GTP + H2O <=> Formamidopyrimidine nucleoside triphosphate (R00428, EC 3.5.4.16). Catalysed by GTP cyclohydrolase IA: folE (F7D01_13415).
Step 2: Formamidopyrimidine nucleoside triphosphate <=> 2,5-Diaminopyrimidine nucleoside triphosphate. Formamidopyrimidine nucleoside triphosphate + H2O <=> 2,5-Diaminopyrimidine nucleoside triphosphate + Formate (R05046, EC 3.5.4.16). Catalysed by GTP cyclohydrolase IA: folE.
Step 3: 2,5-Diaminopyrimidine nucleoside triphosphate <=> 2,5-Diamino-6-(5'-triphosphoryl-3',4'-trihydroxy-2'-oxopentyl)-amino-4-oxopyrimidine (R05048, EC 3.5.4.16). Catalysed by GTP cyclohydrolase IA: folE.
Step 4: 2,5-Diamino-6-(5'-triphosphoryl-3',4'-trihydroxy-2'-oxopentyl)-amino-4-oxopyrimidine <=> 7,8-Dihydroneopterin 3'-triphosphate. 7,8-Dihydroneopterin 3'-triphosphate + H2O <=> 2,5-Diamino-6-(5'-triphosphoryl-3',4'-trihydroxy-2'-oxopentyl)-amino-4-oxopyrimidine (R04639, EC 3.5.4.16). Catalysed by GTP cyclohydrolase IA: folE.
Step 5: 7,8-Dihydroneopterin 3'-triphosphate <=> Dihydroneopterin phosphate. Reaction R04638.
Step 6: Dihydroneopterin phosphate <=> 7,8-Dihydroneopterin. Reaction R04621.
* Alternative to steps 5-6: 7,8-Dihydroneopterin 3'-triphosphate <=> 7,8-Dihydroneopterin. 7,8-Dihydroneopterin 3'-triphosphate + 3 H2O <=> 7,8-Dihydroneopterin + 3 Orthophosphate (R04620, EC 3.1.3.1). Catalysed by alkaline phosphatase: F7D01_05745; alkaline phosphatase D: F7D01_00025.
Step 7: 7,8-Dihydroneopterin <=> 6-(Hydroxymethyl)-7,8-dihydropterin. 7,8-Dihydroneopterin <=> Glycolaldehyde + 6-(Hydroxymethyl)-7,8-dihydropterin (R03504, EC 4.1.2.25). Catalysed by 7,8-dihydroneopterin aldolase/epimerase/oxygenase: F7D01_11235.
Step 8: 6-(Hydroxymethyl)-7,8-dihydropterin <=> 6-Hydroxymethyl-7,8-dihydropterin diphosphate. ATP + 6-(Hydroxymethyl)-7,8-dihydropterin <=> AMP + 6-Hydroxymethyl-7,8-dihydropterin diphosphate (R03503, EC 2.7.6.3). Catalysed by 2-amino-4-hydroxy-6-hydroxymethyldihydropteridine diphosphokinase: folK (F7D01_10080).
Step 9: From the product of step 7: 6-(Hydroxymethyl)-7,8-dihydropterin <=> Dihydropteroate. 6-(Hydroxymethyl)-7,8-dihydropterin + 4-Aminobenzoate <=> Dihydropteroate + H2O (R03066, EC 2.5.1.15). Catalysed by dihydropteroate synthase: folP (F7D01_04060).
Step 10: From the product of step 8: 6-Hydroxymethyl-7,8-dihydropterin diphosphate <=> Dihydropteroate. 6-Hydroxymethyl-7,8-dihydropterin diphosphate + 4-Aminobenzoate <=> Diphosphate + Dihydropteroate (R03067, EC 2.5.1.15). Catalysed by dihydropteroate synthase: folP.
Step 11: Dihydropteroate <=> Dihydrofolate. ATP + Dihydropteroate + L-Glutamate <=> ADP + Orthophosphate + Dihydrofolate (R02237, EC 6.3.2.12, 6.3.2.17). Catalysed by dihydrofolate synthase / folylpolyglutamate synthase: F7D01_01005.
Step 12: Dihydrofolate <=> Tetrahydrofolate. Tetrahydrofolate + NAD+ <=> Dihydrofolate + NADH + H+ (R00936, EC 1.5.1.3). Catalysed by dihydrofolate reductase: F7D01_06925. Alternatively: Tetrahydrofolate + NADP+ <=> Dihydrofolate + NADPH + H+ (R00939, EC 1.5.1.3). Catalysed by dihydrofolate reductase: F7D01_06925.

## Valine/isoleucine biosynthesis, pyruvate => valine / 2-oxobutanoate => isoleucine (module M00019, complete in this genome)
Step 1: Pyruvate <=> (S)-2-Acetolactate. (S)-2-Acetolactate + CO2 <=> 2 Pyruvate (R00226, EC 2.2.1.6). Catalysed by acetolactate synthase I/II/III large subunit: ilvB (F7D01_00280), F7D01_07860, F7D01_12205; acetolactate synthase I/III small subunit: ilvN (F7D01_00285).
Step 2: (S)-2-Acetolactate <=> 3-Hydroxy-3-methyl-2-oxobutanoic acid (R05071, EC 1.1.1.86). Catalysed by ketol-acid reductoisomerase: ilvC (F7D01_00290).
Step 3: 3-Hydroxy-3-methyl-2-oxobutanoic acid => (R)-2,3-Dihydroxy-3-methylbutanoate. (R)-2,3-Dihydroxy-3-methylbutanoate + NADP+ <=> 3-Hydroxy-3-methyl-2-oxobutanoic acid + NADPH + H+ (R04440, EC 1.1.1.86). Catalysed by ketol-acid reductoisomerase: ilvC.
* Alternative to steps 2-3: (S)-2-Acetolactate => (R)-2,3-Dihydroxy-3-methylbutanoate. (R)-2,3-Dihydroxy-3-methylbutanoate + NADP+ <=> (S)-2-Acetolactate + NADPH + H+ (R04439, EC 1.1.1.86). Catalysed by ketol-acid reductoisomerase: ilvC.
Step 4: (R)-2,3-Dihydroxy-3-methylbutanoate <=> 3-Methyl-2-oxobutanoic acid. (R)-2,3-Dihydroxy-3-methylbutanoate <=> 3-Methyl-2-oxobutanoic acid + H2O (R04441, EC 4.2.1.9). Catalysed by dihydroxy-acid dehydratase: ilvD (F7D01_00445).
Step 5: 3-Methyl-2-oxobutanoic acid <=> L-Valine. L-Valine + 2-Oxoglutarate <=> 3-Methyl-2-oxobutanoic acid + L-Glutamate (R01214, EC 2.6.1.42). Catalysed by branched-chain amino acid aminotransferase: F7D01_01620.
Step 6: New starting compound: 2-Oxobutanoate <=> (S)-2-Aceto-2-hydroxybutanoate. Pyruvate + 2-Oxobutanoate <=> (S)-2-Aceto-2-hydroxybutanoate + CO2 (R08648, EC 2.2.1.6). Catalysed by acetolactate synthase I/II/III large subunit: ilvB, F7D01_07860, F7D01_12205; acetolactate synthase I/III small subunit: ilvN.
Step 7: (S)-2-Aceto-2-hydroxybutanoate <=> (R)-3-Hydroxy-3-methyl-2-oxopentanoate (R05069, EC 1.1.1.86). Catalysed by ketol-acid reductoisomerase: ilvC.
Step 8: (R)-3-Hydroxy-3-methyl-2-oxopentanoate => (R)-2,3-Dihydroxy-3-methylpentanoate. (R)-2,3-Dihydroxy-3-methylpentanoate + NADP+ <=> (R)-3-Hydroxy-3-methyl-2-oxopentanoate + NADPH + H+ (R05068, EC 1.1.1.86). Catalysed by ketol-acid reductoisomerase: ilvC.
Step 9: (R)-2,3-Dihydroxy-3-methylpentanoate <=> (S)-3-Methyl-2-oxopentanoic acid. (R)-2,3-Dihydroxy-3-methylpentanoate <=> (S)-3-Methyl-2-oxopentanoic acid + H2O (R05070, EC 4.2.1.9). Catalysed by dihydroxy-acid dehydratase: ilvD.
Step 10: (S)-3-Methyl-2-oxopentanoic acid <=> L-Isoleucine. L-Isoleucine + 2-Oxoglutarate <=> (S)-3-Methyl-2-oxopentanoic acid + L-Glutamate (R02199, EC 2.6.1.42). Catalysed by branched-chain amino acid aminotransferase: F7D01_01620.

## De novo purine biosynthesis, PRPP + glutamine => IMP (module M00048, complete in this genome)
Step 1: 5-Phospho-alpha-D-ribose 1-diphosphate + L-Glutamine <=> 5-Phosphoribosylamine. 5-Phosphoribosylamine + Diphosphate + L-Glutamate <=> L-Glutamine + 5-Phospho-alpha-D-ribose 1-diphosphate + H2O (R01072, EC 2.4.2.14). Catalysed by amidophosphoribosyltransferase: F7D01_00520.
Step 2: 5-Phosphoribosylamine <=> 5'-Phosphoribosylglycinamide. ATP + 5-Phosphoribosylamine + Glycine <=> ADP + Orthophosphate + 5'-Phosphoribosylglycinamide (R04144, EC 6.3.4.13). Catalysed by phosphoribosylamine---glycine ligase: purD (F7D01_06295).
Step 3: 5'-Phosphoribosylglycinamide <=> 5'-Phosphoribosyl-N-formylglycinamide. 10-Formyltetrahydrofolate + 5'-Phosphoribosylglycinamide <=> Tetrahydrofolate + 5'-Phosphoribosyl-N-formylglycinamide (R04325, EC 2.1.2.2). Catalysed by phosphoribosylglycinamide formyltransferase 1: F7D01_02165.
Step 4: 5'-Phosphoribosyl-N-formylglycinamide <=> 2-(Formamido)-N1-(5'-phosphoribosyl)acetamidine. ATP + 5'-Phosphoribosyl-N-formylglycinamide + L-Glutamine + H2O <=> ADP + Orthophosphate + 2-(Formamido)-N1-(5'-phosphoribosyl)acetamidine + L-Glutamate (R04463, EC 6.3.5.3). Catalysed by phosphoribosylformylglycinamidine synthase subunit PurS: purS (F7D01_03935); phosphoribosylformylglycinamidine synthase subunit PurQ / glutaminase: purQ (F7D01_03940); phosphoribosylformylglycinamidine synthase subunit PurL: purL (F7D01_00255).
Step 5: 2-(Formamido)-N1-(5'-phosphoribosyl)acetamidine <=> Aminoimidazole ribotide. ATP + 2-(Formamido)-N1-(5'-phosphoribosyl)acetamidine <=> ADP + Orthophosphate + Aminoimidazole ribotide (R04208, EC 6.3.3.1). Catalysed by phosphoribosylformylglycinamidine cyclo-ligase: F7D01_02160.
Step 6: Aminoimidazole ribotide <=> 5-Carboxyamino-1-(5-phospho-D-ribosyl)imidazole. ATP + Aminoimidazole ribotide + HCO3- <=> ADP + Orthophosphate + 5-Carboxyamino-1-(5-phospho-D-ribosyl)imidazole (R07404, EC 6.3.4.18). Catalysed by 5-(carboxyamino)imidazole ribonucleotide synthase: F7D01_06930.
Step 7: 5-Carboxyamino-1-(5-phospho-D-ribosyl)imidazole <=> 1-(5-Phospho-D-ribosyl)-5-amino-4-imidazolecarboxylate (R07405, EC 5.4.99.18). Catalysed by 5-(carboxyamino)imidazole ribonucleotide mutase: purE (F7D01_06935).
Step 8: 1-(5-Phospho-D-ribosyl)-5-amino-4-imidazolecarboxylate <=> 1-(5'-Phosphoribosyl)-5-amino-4-(N-succinocarboxamide)-imidazole. ATP + 1-(5-Phospho-D-ribosyl)-5-amino-4-imidazolecarboxylate + L-Aspartate <=> ADP + Orthophosphate + 1-(5'-Phosphoribosyl)-5-amino-4-(N-succinocarboxamide)-imidazole (R04591, EC 6.3.2.6). Catalysed by phosphoribosylaminoimidazole-succinocarboxamide synthase: F7D01_03925.
Step 9: 1-(5'-Phosphoribosyl)-5-amino-4-(N-succinocarboxamide)-imidazole <=> 1-(5'-Phosphoribosyl)-5-amino-4-imidazolecarboxamide. 1-(5'-Phosphoribosyl)-5-amino-4-(N-succinocarboxamide)-imidazole <=> Fumarate + 1-(5'-Phosphoribosyl)-5-amino-4-imidazolecarboxamide (R04559, EC 4.3.2.2). Catalysed by adenylosuccinate lyase: F7D01_00970.
Step 10: 1-(5'-Phosphoribosyl)-5-amino-4-imidazolecarboxamide <=> 1-(5'-Phosphoribosyl)-5-formamido-4-imidazolecarboxamide. 10-Formyltetrahydrofolate + 1-(5'-Phosphoribosyl)-5-amino-4-imidazolecarboxamide <=> Tetrahydrofolate + 1-(5'-Phosphoribosyl)-5-formamido-4-imidazolecarboxamide (R04560, EC 2.1.2.3). Catalysed by phosphoribosylaminoimidazolecarboxamide formyltransferase / IMP cyclohydrolase: purH (F7D01_06090).
Step 11: 1-(5'-Phosphoribosyl)-5-formamido-4-imidazolecarboxamide <=> IMP. IMP + H2O <=> 1-(5'-Phosphoribosyl)-5-formamido-4-imidazolecarboxamide (R01127, EC 3.5.4.10). Catalysed by phosphoribosylaminoimidazolecarboxamide formyltransferase / IMP cyclohydrolase: purH.

## Glycolysis (Embden-Meyerhof pathway), glucose => pyruvate (module M00001, complete in this genome)
Step 1: alpha-D-Glucose <=> alpha-D-Glucose 6-phosphate. ATP + alpha-D-Glucose <=> ADP + alpha-D-Glucose 6-phosphate (R01786, EC 2.7.1.2). Catalysed by glucokinase: glk (F7D01_04500).
Step 2: alpha-D-Glucose 6-phosphate <=> D-Fructose 6-phosphate (R13199, EC 5.3.1.9). Catalysed by glucose-6-phosphate isomerase: F7D01_13280.
Step 3: D-Fructose 6-phosphate <=> D-Fructose 1,6-bisphosphate. ATP + D-Fructose 6-phosphate <=> ADP + D-Fructose 1,6-bisphosphate (R00756, EC 2.7.1.11). Catalysed by 6-phosphofructokinase 2: F7D01_12510.
Step 4: D-Fructose 1,6-bisphosphate <=> Glycerone phosphate + D-Glyceraldehyde 3-phosphate (R01068, EC 4.1.2.13). Catalysed by fructose-bisphosphate aldolase, class I: F7D01_12595, F7D01_13970.
Step 5: Glycerone phosphate <=> D-Glyceraldehyde 3-phosphate. D-Glyceraldehyde 3-phosphate <=> Glycerone phosphate (R01015, EC 5.3.1.1). Catalysed by triosephosphate isomerase (TIM): F7D01_14400.
Step 6: D-Glyceraldehyde 3-phosphate <=> 3-Phospho-D-glyceroyl phosphate. D-Glyceraldehyde 3-phosphate + Orthophosphate + NAD+ <=> 3-Phospho-D-glyceroyl phosphate + NADH + H+ (R01061, EC 1.2.1.12, 1.2.1.59). Catalysed by glyceraldehyde 3-phosphate dehydrogenase (phosphorylating): gap (F7D01_13950); glyceraldehyde-3-phosphate dehydrogenase (NAD(P)+) (phosphorylating): F7D01_12540. Alternatively: D-Glyceraldehyde 3-phosphate + Orthophosphate + NADP+ <=> 3-Phospho-D-glyceroyl phosphate + NADPH + H+ (R01063, EC 1.2.1.59). Catalysed by glyceraldehyde-3-phosphate dehydrogenase (NAD(P)+) (phosphorylating): F7D01_12540.
Step 7: 3-Phospho-D-glyceroyl phosphate <=> 3-Phospho-D-glycerate. ATP + 3-Phospho-D-glycerate <=> ADP + 3-Phospho-D-glyceroyl phosphate (R01512, EC 2.7.2.3). Catalysed by phosphoglycerate kinase: pgk (F7D01_12475), pgk (F7D01_13955).
Step 8: 3-Phospho-D-glycerate <=> 2-Phospho-D-glycerate. 2-Phospho-D-glycerate <=> 3-Phospho-D-glycerate (R01518, EC 5.4.2.11). Catalysed by 2,3-bisphosphoglycerate-dependent phosphoglycerate mutase: gpmA (F7D01_06940).
Step 9: 2-Phospho-D-glycerate <=> Phosphoenolpyruvate. 2-Phospho-D-glycerate <=> Phosphoenolpyruvate + H2O (R00658, EC 4.2.1.11). Catalysed by enolase 1/2/3: F7D01_00095, F7D01_12560.
Step 10: Phosphoenolpyruvate <=> Pyruvate. ATP + Pyruvate <=> ADP + Phosphoenolpyruvate (R00200, EC 2.7.1.40). Catalysed by pyruvate kinase: pyk (F7D01_09115).

## Histidine biosynthesis, PRPP => histidine (module M00026, complete in this genome)
Step 1: 5-Phospho-alpha-D-ribose 1-diphosphate <=> 1-(5-Phospho-D-ribosyl)-ATP. 1-(5-Phospho-D-ribosyl)-ATP + Diphosphate <=> ATP + 5-Phospho-alpha-D-ribose 1-diphosphate (R01071, EC 2.4.2.17). Catalysed by ATP phosphoribosyltransferase: F7D01_11045.
Step 2: 1-(5-Phospho-D-ribosyl)-ATP <=> Phosphoribosyl-AMP. 1-(5-Phospho-D-ribosyl)-ATP + H2O <=> Phosphoribosyl-AMP + Diphosphate (R04035, EC 3.6.1.31). Catalysed by phosphoribosyl-ATP pyrophosphohydrolase: F7D01_05010.
Step 3: Phosphoribosyl-AMP <=> 5-(5-Phospho-D-ribosylaminoformimino)-1-(5-phosphoribosyl)-imidazole-4-carboxamide. Phosphoribosyl-AMP + H2O <=> 5-(5-Phospho-D-ribosylaminoformimino)-1-(5-phosphoribosyl)-imidazole-4-carboxamide (R04037, EC 3.5.4.19). Catalysed by phosphoribosyl-AMP cyclohydrolase: hisI (F7D01_14915).
Step 4: 5-(5-Phospho-D-ribosylaminoformimino)-1-(5-phosphoribosyl)-imidazole-4-carboxamide <=> N-(5'-Phospho-D-1'-ribulosylformimino)-5-amino-1-(5''-phospho-D-ribosyl)-4-imidazolecarboxamide (R04640, EC 5.3.1.16). Catalysed by phosphoribosylformimino-5-aminoimidazole carboxamide ribotide isomerase: hisA (F7D01_05020).
Step 5: N-(5'-Phospho-D-1'-ribulosylformimino)-5-amino-1-(5''-phospho-D-ribosyl)-4-imidazolecarboxamide <=> D-erythro-1-(Imidazol-4-yl)glycerol 3-phosphate. N-(5'-Phospho-D-1'-ribulosylformimino)-5-amino-1-(5''-phospho-D-ribosyl)-4-imidazolecarboxamide + L-Glutamine <=> D-erythro-1-(Imidazol-4-yl)glycerol 3-phosphate + 1-(5'-Phosphoribosyl)-5-amino-4-imidazolecarboxamide + L-Glutamate (R04558, EC 4.3.2.10). Catalysed by imidazole glycerol-phosphate synthase subunit HisF: hisF (F7D01_05015); imidazole glycerol-phosphate synthase subunit HisH: hisH (F7D01_05025).
Step 6: D-erythro-1-(Imidazol-4-yl)glycerol 3-phosphate <=> 3-(Imidazol-4-yl)-2-oxopropyl phosphate. D-erythro-1-(Imidazol-4-yl)glycerol 3-phosphate <=> 3-(Imidazol-4-yl)-2-oxopropyl phosphate + H2O (R03457, EC 4.2.1.19). Catalysed by imidazoleglycerol-phosphate dehydratase: hisB (F7D01_05030).
Step 7: 3-(Imidazol-4-yl)-2-oxopropyl phosphate <=> L-Histidinol phosphate. L-Histidinol phosphate + 2-Oxoglutarate <=> 3-(Imidazol-4-yl)-2-oxopropyl phosphate + L-Glutamate (R03243, EC 2.6.1.9). Catalysed by histidinol-phosphate aminotransferase: F7D01_09935.
Step 8: L-Histidinol phosphate <=> L-Histidinol. L-Histidinol phosphate + H2O <=> L-Histidinol + Orthophosphate (R03013, EC 3.1.3.15). Catalysed by histidinol-phosphatase: hisN (F7D01_07130).
Step 9: L-Histidinol <=> L-Histidinal. L-Histidinol + NAD+ <=> L-Histidinal + NADH + H+ (R03012, EC 1.1.1.23). Catalysed by histidinol dehydrogenase: hisD (F7D01_11040).
Step 10: L-Histidinal <=> L-Histidine. L-Histidinal + H2O + NAD+ <=> L-Histidine + NADH + H+ (R01163, EC 1.1.1.23). Catalysed by histidinol dehydrogenase: hisD.

## Lysine biosynthesis, succinyl-DAP pathway, aspartate => lysine (module M00016, complete in this genome)
Step 1: L-Aspartate <=> 4-Phospho-L-aspartate. ATP + L-Aspartate <=> ADP + 4-Phospho-L-aspartate (R00480, EC 2.7.2.4). Catalysed by aspartate kinase: F7D01_09175.
Step 2: 4-Phospho-L-aspartate <=> L-Aspartate 4-semialdehyde. L-Aspartate 4-semialdehyde + Orthophosphate + NADP+ <=> 4-Phospho-L-aspartate + NADPH + H+ (R02291, EC 1.2.1.11). Catalysed by aspartate-semialdehyde dehydrogenase: F7D01_00835.
Step 3: L-Aspartate 4-semialdehyde <=> (2S,4S)-4-Hydroxy-2,3,4,5-tetrahydrodipicolinate. L-Aspartate 4-semialdehyde + Pyruvate <=> (2S,4S)-4-Hydroxy-2,3,4,5-tetrahydrodipicolinate + H2O (R10147, EC 4.3.3.7). Catalysed by 4-hydroxy-tetrahydrodipicolinate synthase: F7D01_01130.
Step 4: (2S,4S)-4-Hydroxy-2,3,4,5-tetrahydrodipicolinate <=> 2,3,4,5-Tetrahydrodipicolinate. 2,3,4,5-Tetrahydrodipicolinate + NAD+ + H2O <=> (2S,4S)-4-Hydroxy-2,3,4,5-tetrahydrodipicolinate + NADH + H+ (R04198, EC 1.17.1.8). Catalysed by 4-hydroxy-tetrahydrodipicolinate reductase: F7D01_05055. Alternatively: 2,3,4,5-Tetrahydrodipicolinate + NADP+ + H2O <=> (2S,4S)-4-Hydroxy-2,3,4,5-tetrahydrodipicolinate + NADPH + H+ (R04199, EC 1.17.1.8). Catalysed by 4-hydroxy-tetrahydrodipicolinate reductase: F7D01_05055.
Step 5: 2,3,4,5-Tetrahydrodipicolinate <=> N-Succinyl-2-L-amino-6-oxoheptanedioate. Succinyl-CoA + 2,3,4,5-Tetrahydrodipicolinate + H2O <=> CoA + N-Succinyl-2-L-amino-6-oxoheptanedioate (R04365, EC 2.3.1.117). Catalysed by 2,3,4,5-tetrahydropyridine-2,6-dicarboxylate N-succinyltransferase: dapD (F7D01_10010).
Step 6: N-Succinyl-2-L-amino-6-oxoheptanedioate <=> N-Succinyl-LL-2,6-diaminoheptanedioate. N-Succinyl-LL-2,6-diaminoheptanedioate + 2-Oxoglutarate <=> N-Succinyl-2-L-amino-6-oxoheptanedioate + L-Glutamate (R04475, EC 2.6.1.17). Catalysed by acetylornithine/N-succinyldiaminopimelate aminotransferase: F7D01_07225.
Step 7: N-Succinyl-LL-2,6-diaminoheptanedioate <=> LL-2,6-Diaminoheptanedioate. N-Succinyl-LL-2,6-diaminoheptanedioate + H2O <=> Succinate + LL-2,6-Diaminoheptanedioate (R02734, EC 3.5.1.18). Catalysed by succinyl-diaminopimelate desuccinylase: dapE (F7D01_05085).
Step 8: LL-2,6-Diaminoheptanedioate <=> meso-2,6-Diaminoheptanedioate (R02735, EC 5.1.1.7). Catalysed by diaminopimelate epimerase: F7D01_12185.
Step 9: meso-2,6-Diaminoheptanedioate <=> L-Lysine. meso-2,6-Diaminoheptanedioate <=> L-Lysine + CO2 (R00451, EC 4.1.1.20). Catalysed by diaminopimelate decarboxylase: F7D01_00400, lysA (F7D01_02750).

## Cobalamin biosynthesis, cobyrinate a,c-diamide => cobalamin (module M00122, complete in this genome)
Step 1: Cob(II)yrinate a,c diamide <=> Adenosyl cobyrinate a,c diamide. 2 ATP + 2 Cob(II)yrinate a,c diamide + [Reduced NADPH---hemoprotein reductase] <=> 2 Triphosphate + 2 Adenosyl cobyrinate a,c diamide + [Oxidized NADPH---hemoprotein reductase] (R12184, EC 2.5.1.17). Catalysed by cob(I)alamin adenosyltransferase: F7D01_07525; cob(I)alamin adenosyltransferase: cobO (F7D01_13730).
Step 2: Adenosyl cobyrinate a,c diamide <=> Adenosyl cobyrinate hexaamide. Adenosyl cobyrinate a,c diamide + 4 L-Glutamine + 4 ATP + 4 H2O <=> Adenosyl cobyrinate hexaamide + 4 L-Glutamate + 4 Orthophosphate + 4 ADP (R05225, EC 6.3.5.10). Catalysed by adenosylcobyric acid synthase: F7D01_13755.
Step 3: Adenosyl cobyrinate hexaamide <=> Adenosyl cobinamide. ATP + Adenosyl cobyrinate hexaamide + (R)-1-Aminopropan-2-ol <=> ADP + Orthophosphate + Adenosyl cobinamide (R07302, EC 6.3.1.10). Catalysed by adenosylcobinamide-phosphate synthase: cobD (F7D01_13760).
Step 4: Adenosyl cobinamide <=> Adenosyl cobinamide phosphate. Adenosyl cobinamide + ATP <=> Adenosyl cobinamide phosphate + ADP (R05221, EC 2.7.1.156). Catalysed by adenosylcobinamide kinase / adenosylcobinamide-phosphate guanylyltransferase: cobU (F7D01_13770). Alternatively: Adenosyl cobinamide + GTP <=> Adenosyl cobinamide phosphate + GDP (R06558, EC 2.7.1.156). Catalysed by adenosylcobinamide kinase / adenosylcobinamide-phosphate guanylyltransferase: cobU.
* Alternative to steps 3-4: Adenosyl cobyrinate hexaamide <=> Adenosyl cobinamide phosphate. Adenosyl cobyrinate hexaamide + D-1-Aminopropan-2-ol O-phosphate + ATP <=> Adenosyl cobinamide phosphate + ADP + Orthophosphate (R06529, EC 6.3.1.10). Catalysed by adenosylcobinamide-phosphate synthase: cobD.
Step 5: Adenosyl cobinamide phosphate <=> Adenosine-GDP-cobinamide. Adenosyl cobinamide phosphate + GTP <=> Adenosine-GDP-cobinamide + Diphosphate (R05222, EC 2.7.7.62). Catalysed by adenosylcobinamide kinase / adenosylcobinamide-phosphate guanylyltransferase: cobU.
Step 6: New starting compound: Dimethylbenzimidazole <=> N1-(5-Phospho-alpha-D-ribosyl)-5,6-dimethylbenzimidazole. Nicotinate D-ribonucleotide + Dimethylbenzimidazole <=> Nicotinate + N1-(5-Phospho-alpha-D-ribosyl)-5,6-dimethylbenzimidazole + H+ (R04148, EC 2.4.2.21). Catalysed by nicotinate-nucleotide--dimethylbenzimidazole phosphoribosyltransferase: cobT (F7D01_13715).
Step 7: N1-(5-Phospho-alpha-D-ribosyl)-5,6-dimethylbenzimidazole <=> alpha-Ribazole. N1-(5-Phospho-alpha-D-ribosyl)-5,6-dimethylbenzimidazole + H2O <=> alpha-Ribazole + Orthophosphate (R04594, EC 3.1.3.73). Catalysed by alpha-ribazole phosphatase: F7D01_13725.
Step 8: Adenosine-GDP-cobinamide + alpha-Ribazole <=> Cobamide coenzyme. Cobamide coenzyme + GMP <=> Adenosine-GDP-cobinamide + alpha-Ribazole (R05223, EC 2.7.8.26). Catalysed by adenosylcobinamide-GDP ribazoletransferase: cobS (F7D01_13720).

## Gluconeogenesis, oxaloacetate => fructose-6P (module M00003, complete in this genome)
Step 1: Oxaloacetate <=> Phosphoenolpyruvate. ATP + Oxaloacetate <=> ADP + Phosphoenolpyruvate + CO2 (R00341, EC 4.1.1.49). Catalysed by phosphoenolpyruvate carboxykinase (ATP): F7D01_04180.
Step 2: Phosphoenolpyruvate <=> 2-Phospho-D-glycerate. Reaction R00658 (F7D01_00095, F7D01_12560), as in step 9 of module M00001.
Step 3: 2-Phospho-D-glycerate <=> 3-Phospho-D-glycerate. Reaction R01518 (gpmA), as in step 8 of module M00001.
Step 4: 3-Phospho-D-glycerate <=> 3-Phospho-D-glyceroyl phosphate. Reaction R01512 (pgk), as in step 7 of module M00001.
Step 5: 3-Phospho-D-glyceroyl phosphate <=> D-Glyceraldehyde 3-phosphate. Reaction R01061 (gap, F7D01_12540), as in step 6 of module M00001. Alternatively: Reaction R01063 (F7D01_12540), as in step 6 of module M00001.
Step 6: D-Glyceraldehyde 3-phosphate <=> Glycerone phosphate. Reaction R01015 (F7D01_14400), as in step 5 of module M00001.
Step 7: Glycerone phosphate + D-Glyceraldehyde 3-phosphate <=> D-Fructose 1,6-bisphosphate. Reaction R01068 (F7D01_12595, F7D01_13970), as in step 4 of module M00001.
Step 8: D-Fructose 1,6-bisphosphate <=> D-Fructose 6-phosphate. D-Fructose 1,6-bisphosphate + H2O <=> D-Fructose 6-phosphate + Orthophosphate (R00762, EC 3.1.3.11). Catalysed by fructose-1,6-bisphosphatase II / sedoheptulose-1,7-bisphosphatase: glpX (F7D01_07115).

## Deoxyribonucleotide biosynthesis, ADP/GDP/CDP/UDP => dATP/dGTP/dCTP/dUTP (module M00053, complete in this genome)
Step 1: ADP <=> dADP. dADP + Thioredoxin disulfide + H2O <=> Thioredoxin + ADP (R02017, EC 1.17.4.1). Catalysed by ribonucleoside-diphosphate reductase alpha chain: F7D01_05485; ribonucleoside-diphosphate reductase beta chain: F7D01_08600.
Step 2: dADP <=> dATP. ATP + dADP <=> ADP + dATP (R01137, EC 2.7.4.6). Catalysed by nucleoside-diphosphate kinase: F7D01_02175.
Step 3: New starting compound: GDP <=> dGDP. dGDP + Thioredoxin disulfide + H2O <=> GDP + Thioredoxin (R02019, EC 1.17.4.1). Catalysed by ribonucleoside-diphosphate reductase alpha chain: F7D01_05485; ribonucleoside-diphosphate reductase beta chain: F7D01_08600.
Step 4: dGDP <=> dGTP. ATP + dGDP <=> ADP + dGTP (R01857, EC 2.7.4.6). Catalysed by nucleoside-diphosphate kinase: F7D01_02175.
Step 5: New starting compound: CDP <=> dCDP. dCDP + Thioredoxin disulfide + H2O <=> Thioredoxin + CDP (R02024, EC 1.17.4.1). Catalysed by ribonucleoside-diphosphate reductase alpha chain: F7D01_05485; ribonucleoside-diphosphate reductase beta chain: F7D01_08600.
Step 6: dCDP <=> dCTP. ATP + dCDP <=> ADP + dCTP (R02326, EC 2.7.4.6). Catalysed by nucleoside-diphosphate kinase: F7D01_02175.
Step 7: New starting compound: UDP <=> dUDP. dUDP + Thioredoxin disulfide + H2O <=> Thioredoxin + UDP (R02018, EC 1.17.4.1). Catalysed by ribonucleoside-diphosphate reductase alpha chain: F7D01_05485; ribonucleoside-diphosphate reductase beta chain: F7D01_08600.
Step 8: dUDP <=> dUTP. ATP + dUDP <=> ADP + dUTP (R02331, EC 2.7.4.6). Catalysed by nucleoside-diphosphate kinase: F7D01_02175.

## UDP-MurNAc biosynthesis, Fru-6P => UDP-MurNAc (module M00995, complete in this genome)
Step 1: D-Fructose 6-phosphate <=> D-Glucosamine 6-phosphate. L-Glutamine + D-Fructose 6-phosphate <=> L-Glutamate + D-Glucosamine 6-phosphate (R00768, EC 2.6.1.16). Catalysed by glutamine---fructose-6-phosphate transaminase (isomerizing): glmS (F7D01_03985), F7D01_11515.
Step 2: D-Glucosamine 6-phosphate <=> alpha-D-Glucosamine 1-phosphate. alpha-D-Glucosamine 1-phosphate <=> D-Glucosamine 6-phosphate (R02060, EC 5.4.2.10). Catalysed by phosphoglucosamine mutase: F7D01_08485.
Step 3: alpha-D-Glucosamine 1-phosphate <=> N-Acetyl-alpha-D-glucosamine 1-phosphate. Acetyl-CoA + alpha-D-Glucosamine 1-phosphate <=> CoA + N-Acetyl-alpha-D-glucosamine 1-phosphate (R05332, EC 2.3.1.157). Catalysed by bifunctional UDP-N-acetylglucosamine pyrophosphorylase / glucosamine-1-phosphate N-acetyltransferase: glmU (F7D01_02120).
Step 4: N-Acetyl-alpha-D-glucosamine 1-phosphate <=> UDP-N-acetyl-alpha-D-glucosamine. UTP + N-Acetyl-alpha-D-glucosamine 1-phosphate <=> Diphosphate + UDP-N-acetyl-alpha-D-glucosamine (R00416, EC 2.7.7.23). Catalysed by bifunctional UDP-N-acetylglucosamine pyrophosphorylase / glucosamine-1-phosphate N-acetyltransferase: glmU.
